One subsystem of filtered-Reactions.tbl (DriesClose/Validation-PaRMMoSaHN), a genome-scale metabolic model of an organism or community that the file does not name: 3 reactions and 6 genes.

1. L-serine ammonia-lyase, EC 4.3.1.17, 4.2.1.13
   L-Serine → Pyruvate + NH3  (cytosol)
   Genes: NOEMGP_02440 and NOEMGP_02445
   KEGG R00220, R00223; MetaNetX MNXR104339

2. alanine racemase, EC 5.1.1.10, 5.1.1.1
   L-Alanine ⇌ D-Alanine  (cytosol)
   Genes: NOEMGP_04475 or NOEMGP_05140
   KEGG R00401; MetaNetX MNXR95693

3. L-threonine ammonia-lyase (2-oxobutanoate-forming), EC 4.3.1.19, 4.2.1.16
   L-Threonine → NH3 + 2-Oxobutyrate  (cytosol)
   Genes: NOEMGP_01650 or NOEMGP_09985
   KEGG R00996; MetaNetX MNXR104714

Subsystem: PWY-8443